One subsystem of Path2Models BMID000000140933, a genome-scale metabolic model of Mycobacterium tuberculosis (strain F11): 16 reactions and 59 genes.
The model assigns no subsystems; reactions are grouped by the KEGG pathway of their KEGG reaction, so a group may be only a fragment of its pathway. Arrows are two-way because the pipeline did not curate directions.

reaction | equation | compartment | EC | gene rule | PMID
(S)-3-Hydroxybutanoyl-CoA hydro-lyase | H2O + crotonoyl-CoA(4-) ⇌ (S)-3-hydroxybutanoyl-CoA(4-) | intracellular | 4.2.1.-, 4.2.1.116, 4.2.1.17, 4.2.1.55 | TBFG_10224 or TBFG_10462 or TBFG_10643 or TBFG_10687 or TBFG_10689 or TBFG_10877 or TBFG_10923 or TBFG_10989 or TBFG_11088 or TBFG_11089 or TBFG_11164 or TBFG_11165 or TBFG_11500 or TBFG_11964 or TBFG_12507 or TBFG_12694 or TBFG_12846 or TBFG_13055 or TBFG_13409 or TBFG_13410 or TBFG_13549 or TBFG_13583 or TBFG_13808 or MetaCyc_GH7I_1176_MONOMER or MetaCyc_GH7I_3441_MONOMER or MetaCyc_GH7I_3442_MONOMER | -
4-Nitrophenyl phosphate phosphohydrolase | H2O + 4-nitrophenyl phosphate ⇌ H(+) + 4-nitrophenolate + phosphate | intracellular | 3.1.3.1, 3.1.3.2, 3.1.3.41 | TBFG_13339 | -
R05421 | H2O + parathion ⇌ 2 H(+) + diethylthiophosphate + 4-nitrophenolate | intracellular | 3.1.8.1 | MetaCyc_GH7I_235_MONOMER | -
R05486 | H2O + diethylthiophosphate ⇌ H(+) + diethylphosphate + hydrogen sulfide | intracellular | - | - | -
R07697 | boric acid + phenol ⇌ phenylboronic acid + dioxygen | intracellular | 1.14.-.- | TBFG_10137 or TBFG_10332 or TBFG_10578 or TBFG_10781 or TBFG_10793 or TBFG_11282 or TBFG_11423 or TBFG_11684 or TBFG_11815 or TBFG_11908 or TBFG_12293 or TBFG_12295 or TBFG_12301 or TBFG_13076 or TBFG_13141 or TBFG_13716 | -
R05265 | 3 H(+) + 2-hydroxy-4-nitrophenolate + dioxygen ⇌ nitrite + H2O + benzene-1,2,4-triol | intracellular | 1.14.-.- | TBFG_10137 or TBFG_10332 or TBFG_10578 or TBFG_10781 or TBFG_10793 or TBFG_11282 or TBFG_11423 or TBFG_11684 or TBFG_11815 or TBFG_11908 or TBFG_12293 or TBFG_12295 or TBFG_12301 or TBFG_13076 or TBFG_13141 or TBFG_13716 | -
nitrobenzene 1,2-dioxygenase | H(+) + dioxygen + nitrobenzene ⇌ nitrite + catechol | intracellular | 1.14.-.- | TBFG_10137 or TBFG_10332 or TBFG_10578 or TBFG_10781 or TBFG_10793 or TBFG_11282 or TBFG_11423 or TBFG_11684 or TBFG_11815 or TBFG_11908 or TBFG_12293 or TBFG_12295 or TBFG_12301 or TBFG_13076 or TBFG_13141 or TBFG_13716 | -
Anthranilate,NADH:oxygen oxidoreductase (1,2-hydroxylating, deaminating, decarboxylating) | 3 H(+) + NADH(2-) + anthranilate + dioxygen ⇌ CO(2) + NH4(+) + catechol + NAD(+) | intracellular | 1.14.12.1 | TBFG_11897 | -
Anthranilate,NADPH:oxygen oxidoreductase (1,2-hydroxylating, deaminating, decarboxylating) | 3 H(+) + anthranilate + dioxygen + NADPH ⇌ CO(2) + NH4(+) + catechol + NADP(+) | intracellular | 1.14.12.1 | TBFG_11897 | -
aniline dioxygenase | dioxygen + aniline ⇌ NH4(+) + catechol | intracellular | 1.14.-.- | TBFG_10137 or TBFG_10332 or TBFG_10578 or TBFG_10781 or TBFG_10793 or TBFG_11282 or TBFG_11423 or TBFG_11684 or TBFG_11815 or TBFG_11908 or TBFG_12293 or TBFG_12295 or TBFG_12301 or TBFG_13076 or TBFG_13141 or TBFG_13716 | -
Acylamide aminohydrolase | H2O + benzamide ⇌ NH4(+) + benzoate | intracellular | 3.5.1.13, 3.5.1.4, 3.5.5.1 | TBFG_11289 or TBFG_12389 or TBFG_12902 or TBFG_13196 or TBFG_13411 | -
Benzoyl phosphate phosphohydrolase | H2O + Benzoyl phosphate ⇌ 2 H(+) + benzoate + phosphate | intracellular | 3.6.1.7 | TBFG_12937 | -
R07836 | H2O + NADP(+) + Thiobenzamide S-oxide ⇌ H(+) + Thiobenzamide + dioxygen + NADPH | intracellular | 1.14.13.- | TBFG_13890 | -
R07837 | H2O + NADP(+) + Thiobenzamide S,S-dioxide ⇌ H(+) + dioxygen + NADPH + Thiobenzamide S-oxide | intracellular | 1.14.13.- | TBFG_13890 | -
R07828 | H(+) + cyclopropanecarboxylate + CoA + ATP ⇌ ADP + phosphate + Cyclopropanecarboxyl-CoA | intracellular | 6.2.1.- | TBFG_10869 or TBFG_11582 or TBFG_13546 | -
R05420 | H2O + 4-sulfomuconolactone ⇌ H(+) + maleylacetate + HSO(3)(-) | intracellular | 3.1.1.-, 3.1.1.92 | TBFG_10222 or TBFG_11125 or TBFG_11127 or TBFG_13489 | -

Subsystem: Aminobenzoate degradation